Biosynthesis of amino acids - Bacillus paramobilis
KEGG pathway bpam01230
Organism: Bacillus paramobilis (Prokaryotes > Bacteria > Bacilli > Bacillus)
Genes are placed on KEGG's reference pathway by orthology. The organism may not use every step.
Only part of this genome's gene assignments is listed here.
Class: Pathway map

Valine/isoleucine biosynthesis, pyruvate => valine / 2-oxobutanoate => isoleucine (module M00019, complete in this genome)
1. Pyruvate => (S)-2-Acetolactate. (S)-2-Acetolactate + CO2 <=> 2 Pyruvate (R00226, EC 2.2.1.6). Catalysed by acetolactate synthase I/III small subunit: ilvN (AABL52_19875).
2. (S)-2-Acetolactate <=> 3-Hydroxy-3-methyl-2-oxobutanoic acid (R05071, EC 1.1.1.86). Catalysed by ketol-acid reductoisomerase: ilvC (AABL52_17860), ilvC (AABL52_19870).
3. 3-Hydroxy-3-methyl-2-oxobutanoic acid => (R)-2,3-Dihydroxy-3-methylbutanoate. (R)-2,3-Dihydroxy-3-methylbutanoate + NADP+ <=> 3-Hydroxy-3-methyl-2-oxobutanoic acid + NADPH + H+ (R04440, EC 1.1.1.86). Catalysed by ketol-acid reductoisomerase: ilvC.
- Alternative to steps 2-3: (S)-2-Acetolactate => (R)-2,3-Dihydroxy-3-methylbutanoate. (R)-2,3-Dihydroxy-3-methylbutanoate + NADP+ <=> (S)-2-Acetolactate + NADPH + H+ (R04439, EC 1.1.1.86). Catalysed by ketol-acid reductoisomerase: ilvC.
4. (R)-2,3-Dihydroxy-3-methylbutanoate => 3-Methyl-2-oxobutanoic acid. (R)-2,3-Dihydroxy-3-methylbutanoate <=> 3-Methyl-2-oxobutanoic acid + H2O (R04441, EC 4.2.1.9). Catalysed by dihydroxy-acid dehydratase: ilvD (AABL52_17855).
5. 3-Methyl-2-oxobutanoic acid <=> L-Valine. L-Valine + 2-Oxoglutarate <=> 3-Methyl-2-oxobutanoic acid + L-Glutamate (R01214, EC 2.6.1.42). Catalysed by branched-chain amino acid aminotransferase: ilvE (AABL52_17875), ilvE (AABL52_19885).
6. New starting compound: 2-Oxobutanoate => (S)-2-Aceto-2-hydroxybutanoate. Pyruvate + 2-Oxobutanoate <=> (S)-2-Aceto-2-hydroxybutanoate + CO2 (R08648, EC 2.2.1.6). Catalysed by acetolactate synthase I/III small subunit: ilvN.
7. (S)-2-Aceto-2-hydroxybutanoate <=> (R)-3-Hydroxy-3-methyl-2-oxopentanoate (R05069, EC 1.1.1.86). Catalysed by ketol-acid reductoisomerase: ilvC.
8. (R)-3-Hydroxy-3-methyl-2-oxopentanoate => (R)-2,3-Dihydroxy-3-methylpentanoate. (R)-2,3-Dihydroxy-3-methylpentanoate + NADP+ <=> (R)-3-Hydroxy-3-methyl-2-oxopentanoate + NADPH + H+ (R05068, EC 1.1.1.86). Catalysed by ketol-acid reductoisomerase: ilvC.
9. (R)-2,3-Dihydroxy-3-methylpentanoate => (S)-3-Methyl-2-oxopentanoic acid. (R)-2,3-Dihydroxy-3-methylpentanoate <=> (S)-3-Methyl-2-oxopentanoic acid + H2O (R05070, EC 4.2.1.9). Catalysed by dihydroxy-acid dehydratase: ilvD.
10. (S)-3-Methyl-2-oxopentanoic acid <=> L-Isoleucine. L-Isoleucine + 2-Oxoglutarate <=> (S)-3-Methyl-2-oxopentanoic acid + L-Glutamate (R02199, EC 2.6.1.42). Catalysed by branched-chain amino acid aminotransferase: ilvE.

Histidine biosynthesis, PRPP => histidine (module M00026, complete in this genome)
1. 5-Phospho-alpha-D-ribose 1-diphosphate => 1-(5-Phospho-D-ribosyl)-ATP. 1-(5-Phospho-D-ribosyl)-ATP + Diphosphate <=> ATP + 5-Phospho-alpha-D-ribose 1-diphosphate (R01071, EC 2.4.2.17). Catalysed by ATP phosphoribosyltransferase: hisG (AABL52_19840); ATP phosphoribosyltransferase regulatory subunit: hisZ (AABL52_19845).
2. 1-(5-Phospho-D-ribosyl)-ATP => Phosphoribosyl-AMP. 1-(5-Phospho-D-ribosyl)-ATP + H2O <=> Phosphoribosyl-AMP + Diphosphate (R04035, EC 3.6.1.31). Catalysed by phosphoribosyl-ATP pyrophosphohydrolase: hisI (AABL52_19805).
3. Phosphoribosyl-AMP => 5-(5-Phospho-D-ribosylaminoformimino)-1-(5-phosphoribosyl)-imidazole-4-carboxamide. Phosphoribosyl-AMP + H2O <=> 5-(5-Phospho-D-ribosylaminoformimino)-1-(5-phosphoribosyl)-imidazole-4-carboxamide (R04037, EC 3.5.4.19). Catalysed by phosphoribosyl-AMP cyclohydrolase: hisI (AABL52_19810).
4. 5-(5-Phospho-D-ribosylaminoformimino)-1-(5-phosphoribosyl)-imidazole-4-carboxamide => N-(5'-Phospho-D-1'-ribulosylformimino)-5-amino-1-(5''-phospho-D-ribosyl)-4-imidazolecarboxamide. Reaction R04640.
5. N-(5'-Phospho-D-1'-ribulosylformimino)-5-amino-1-(5''-phospho-D-ribosyl)-4-imidazolecarboxamide => D-erythro-1-(Imidazol-4-yl)glycerol 3-phosphate. N-(5'-Phospho-D-1'-ribulosylformimino)-5-amino-1-(5''-phospho-D-ribosyl)-4-imidazolecarboxamide + L-Glutamine <=> D-erythro-1-(Imidazol-4-yl)glycerol 3-phosphate + 1-(5'-Phosphoribosyl)-5-amino-4-imidazolecarboxamide + L-Glutamate (R04558, EC 4.3.2.10). Catalysed by imidazole glycerol-phosphate synthase subunit HisF: hisF (AABL52_19815); imidazole glycerol-phosphate synthase subunit HisH: hisH (AABL52_19825).
6. D-erythro-1-(Imidazol-4-yl)glycerol 3-phosphate => 3-(Imidazol-4-yl)-2-oxopropyl phosphate. Reaction R03457.
7. 3-(Imidazol-4-yl)-2-oxopropyl phosphate => L-Histidinol phosphate. L-Histidinol phosphate + 2-Oxoglutarate <=> 3-(Imidazol-4-yl)-2-oxopropyl phosphate + L-Glutamate (R03243, EC 2.6.1.9). Catalysed by histidinol-phosphate aminotransferase: hisC (AABL52_12655), hisC (AABL52_19280).
8. L-Histidinol phosphate => L-Histidinol. Reaction R03013.
9. L-Histidinol => L-Histidinal. L-Histidinol + NAD+ <=> L-Histidinal + NADH + H+ (R03012, EC 1.1.1.23). Catalysed by histidinol dehydrogenase: hisD (AABL52_19835).
10. L-Histidinal => L-Histidine. L-Histidinal + H2O + NAD+ <=> L-Histidine + NADH + H+ (R01163, EC 1.1.1.23). Catalysed by histidinol dehydrogenase: hisD.

Glycolysis, core module involving three-carbon compounds (module M00002, complete in this genome)
1. Glycerone phosphate <=> D-Glyceraldehyde 3-phosphate. D-Glyceraldehyde 3-phosphate <=> Glycerone phosphate (R01015, EC 5.3.1.1). Catalysed by triosephosphate isomerase (TIM): tpiA (AABL52_01895).
2. D-Glyceraldehyde 3-phosphate <=> 3-Phospho-D-glyceroyl phosphate. D-Glyceraldehyde 3-phosphate + Orthophosphate + NAD+ <=> 3-Phospho-D-glyceroyl phosphate + NADH + H+ (R01061, EC 1.2.1.12, 1.2.1.59). Catalysed by glyceraldehyde 3-phosphate dehydrogenase (phosphorylating): gap (AABL52_01885); glyceraldehyde-3-phosphate dehydrogenase (NAD(P)+) (phosphorylating): AABL52_04620. Alternatively: D-Glyceraldehyde 3-phosphate + Orthophosphate + NADP+ <=> 3-Phospho-D-glyceroyl phosphate + NADPH + H+ (R01063, EC 1.2.1.59). Catalysed by glyceraldehyde-3-phosphate dehydrogenase (NAD(P)+) (phosphorylating): AABL52_04620.
3. 3-Phospho-D-glyceroyl phosphate <=> 3-Phospho-D-glycerate. Reaction R01512.
4. 3-Phospho-D-glycerate <=> 2-Phospho-D-glycerate. 2-Phospho-D-glycerate <=> 3-Phospho-D-glycerate (R01518, EC 5.4.2.12). Catalysed by 2,3-bisphosphoglycerate-independent phosphoglycerate mutase: gpmI (AABL52_01900).
5. 2-Phospho-D-glycerate <=> Phosphoenolpyruvate. 2-Phospho-D-glycerate <=> Phosphoenolpyruvate + H2O (R00658, EC 4.2.1.11). Catalysed by enolase 1/2/3: eno (AABL52_01905).
6. Phosphoenolpyruvate => Pyruvate. Reaction R00200.

Lysine biosynthesis, acetyl-DAP pathway, aspartate => lysine (module M00525, complete in this genome)
1. L-Aspartate => 4-Phospho-L-aspartate. Reaction R00480.
2. 4-Phospho-L-aspartate => L-Aspartate 4-semialdehyde. Reaction R02291.
3. L-Aspartate 4-semialdehyde => (2S,4S)-4-Hydroxy-2,3,4,5-tetrahydrodipicolinate. Reaction R10147.
4. (2S,4S)-4-Hydroxy-2,3,4,5-tetrahydrodipicolinate => 2,3,4,5-Tetrahydrodipicolinate. 2,3,4,5-Tetrahydrodipicolinate + NAD+ + H2O <=> (2S,4S)-4-Hydroxy-2,3,4,5-tetrahydrodipicolinate + NADH + H+ (R04198, EC 1.17.1.8). Catalysed by 4-hydroxy-tetrahydrodipicolinate reductase: dapB (AABL52_19210). Alternatively: 2,3,4,5-Tetrahydrodipicolinate + NADP+ + H2O <=> (2S,4S)-4-Hydroxy-2,3,4,5-tetrahydrodipicolinate + NADPH + H+ (R04199, EC 1.17.1.8). Catalysed by 4-hydroxy-tetrahydrodipicolinate reductase: dapB.
5. 2,3,4,5-Tetrahydrodipicolinate => N-Acetyl-L-2-amino-6-oxopimelate. 2,3,4,5-Tetrahydrodipicolinate + Acetyl-CoA + H2O <=> N-Acetyl-L-2-amino-6-oxopimelate + CoA (R04364, EC 2.3.1.89). Catalysed by tetrahydrodipicolinate N-acetyltransferase: dapD (AABL52_07575).
6. N-Acetyl-L-2-amino-6-oxopimelate => N6-Acetyl-LL-2,6-diaminoheptanedioate. Reaction R04467.
7. N6-Acetyl-LL-2,6-diaminoheptanedioate => LL-2,6-Diaminoheptanedioate. Reaction R02733.
8. LL-2,6-Diaminoheptanedioate <=> meso-2,6-Diaminoheptanedioate (R02735, EC 5.1.1.7). Catalysed by diaminopimelate epimerase: dapF (AABL52_02760).
9. meso-2,6-Diaminoheptanedioate => L-Lysine. meso-2,6-Diaminoheptanedioate <=> L-Lysine + CO2 (R00451, EC 4.1.1.20). Catalysed by diaminopimelate decarboxylase: lysA (AABL52_19770).

Shikimate pathway, phosphoenolpyruvate + erythrose-4P => chorismate (module M00022, complete in this genome)
1. Phosphoenolpyruvate + D-Erythrose 4-phosphate => 2-Dehydro-3-deoxy-D-arabino-heptonate 7-phosphate. Reaction R01826.
2. 2-Dehydro-3-deoxy-D-arabino-heptonate 7-phosphate => 3-Dehydroquinate. 2-Dehydro-3-deoxy-D-arabino-heptonate 7-phosphate <=> 3-Dehydroquinate + Orthophosphate (R03083, EC 4.2.3.4). Catalysed by 3-dehydroquinate synthase: aroB (AABL52_19285).
3. 3-Dehydroquinate => 3-Dehydroshikimate. 3-Dehydroquinate <=> 3-Dehydroshikimate + H2O (R03084, EC 4.2.1.10). Catalysed by 3-dehydroquinate dehydratase II: aroQ (AABL52_06450).
4. 3-Dehydroshikimate => Shikimate. Reaction R02413.
5. Shikimate => Shikimate 3-phosphate. Reaction R02412.
6. Shikimate 3-phosphate => 5-O-(1-Carboxyvinyl)-3-phosphoshikimate. Phosphoenolpyruvate + Shikimate 3-phosphate <=> Orthophosphate + 5-O-(1-Carboxyvinyl)-3-phosphoshikimate (R03460, EC 2.5.1.19). Catalysed by 3-phosphoshikimate 1-carboxyvinyltransferase: aroA (AABL52_12665).
7. 5-O-(1-Carboxyvinyl)-3-phosphoshikimate => Chorismate. 5-O-(1-Carboxyvinyl)-3-phosphoshikimate <=> Chorismate + Orthophosphate (R01714, EC 4.2.3.5). Catalysed by chorismate synthase: aroC (AABL52_12650), aroC (AABL52_19290).

Pentose phosphate pathway, non-oxidative phase, fructose-6P => ribose-5P (module M00007, complete in this genome)
1. D-Fructose 6-phosphate + D-Glyceraldehyde 3-phosphate <=> D-Erythrose 4-phosphate + D-Xylulose 5-phosphate (R01067, EC 2.2.1.1). Catalysed by transketolase: tkt (AABL52_09210).
2. D-Erythrose 4-phosphate + D-Fructose 6-phosphate <=> Sedoheptulose 7-phosphate + D-Glyceraldehyde 3-phosphate. Sedoheptulose 7-phosphate + D-Glyceraldehyde 3-phosphate <=> D-Erythrose 4-phosphate + D-Fructose 6-phosphate (R08575, EC 2.2.1.2). Catalysed by transaldolase: fsa (AABL52_10605), fsa (AABL52_23700).
3. Sedoheptulose 7-phosphate + D-Glyceraldehyde 3-phosphate <=> D-Ribose 5-phosphate + D-Xylulose 5-phosphate (R01641, EC 2.2.1.1). Catalysed by transketolase: tkt.
4. D-Xylulose 5-phosphate <=> D-Ribulose 5-phosphate. Reaction R01529.
5. D-Ribulose 5-phosphate <=> D-Ribose 5-phosphate. D-Ribose 5-phosphate <=> D-Ribulose 5-phosphate (R01056, EC 5.3.1.6). Catalysed by ribose 5-phosphate isomerase A: rpiA (AABL52_13450); ribose 5-phosphate isomerase B: rpiB (AABL52_00945).

Tryptophan biosynthesis, chorismate => tryptophan (module M00023, complete in this genome)
1. Chorismate => Anthranilate. Chorismate + Ammonia <=> Anthranilate + Pyruvate + H2O (R00985, EC 4.1.3.27). Catalysed by anthranilate synthase component I: trpE (AABL52_20665). Alternatively: Chorismate + L-Glutamine <=> Anthranilate + Pyruvate + L-Glutamate (R00986, EC 4.1.3.27). Catalysed by anthranilate synthase component I: trpE.
2. Anthranilate => N-(5-Phospho-D-ribosyl)anthranilate. Reaction R01073.
3. N-(5-Phospho-D-ribosyl)anthranilate => 1-(2-Carboxyphenylamino)-1-deoxy-D-ribulose 5-phosphate. Reaction R03509.
4. 1-(2-Carboxyphenylamino)-1-deoxy-D-ribulose 5-phosphate => Indoleglycerol phosphate. Reaction R03508.
5. Indoleglycerol phosphate => L-Tryptophan. L-Serine + Indoleglycerol phosphate <=> L-Tryptophan + D-Glyceraldehyde 3-phosphate + H2O (R02722, EC 4.2.1.20). Catalysed by tryptophan synthase alpha chain: trpA (AABL52_20635).

Cysteine biosynthesis, serine => cysteine (module M00021, complete in this genome)
1. L-Serine => O-Acetyl-L-serine. L-Serine + Acetyl-CoA <=> O-Acetyl-L-serine + CoA (R00586, EC 2.3.1.30). Catalysed by serine O-acetyltransferase: cysE (AABL52_26525).
2. O-Acetyl-L-serine + Hydrogen sulfide => L-Cysteine. O-Acetyl-L-serine + Hydrogen sulfide <=> L-Cysteine + Acetate (R00897, EC 2.5.1.47). Catalysed by cysteine synthase: cysK (AABL52_17960), cysK (AABL52_26700).

Citrate cycle, first carbon oxidation, oxaloacetate => 2-oxoglutarate (module M00010, complete in this genome)
1. Oxaloacetate + Acetyl-CoA => Citrate. Citrate + CoA <=> Acetyl-CoA + H2O + Oxaloacetate (R00351, EC 2.3.3.1, 2.3.3.5). Catalysed by citrate synthase: mmgD (AABL52_15650); 2-methylcitrate synthase: citZ (AABL52_04565).
2. Citrate => Isocitrate. Reaction R01325 then R01900 or R01324.
3. Isocitrate => 2-Oxoglutarate. Isocitrate + NADP+ <=> Oxalosuccinate + NADPH + H+ (R01899, EC 1.1.1.42). Catalysed by isocitrate dehydrogenase: icd (AABL52_04570). Then: Oxalosuccinate <=> 2-Oxoglutarate + CO2 (R00268, EC 1.1.1.42). Catalysed by isocitrate dehydrogenase: icd. Alternatively: Isocitrate + NADP+ <=> 2-Oxoglutarate + CO2 + NADPH + H+ (R00267, EC 1.1.1.42). Catalysed by isocitrate dehydrogenase: icd.

Methionine biosynthesis, aspartate => homoserine => methionine (module M00017, partly present)
1. L-Aspartate => 4-Phospho-L-aspartate. Reaction R00480.
2. 4-Phospho-L-aspartate => L-Aspartate 4-semialdehyde. Reaction R02291.
3. L-Aspartate 4-semialdehyde => L-Homoserine. Reaction R01773 or R01775.
4. L-Homoserine => O-Succinyl-L-homoserine. Succinyl-CoA + L-Homoserine <=> CoA + O-Succinyl-L-homoserine (R01777, EC 2.3.1.46). Catalysed by homoserine O-succinyltransferase/O-acetyltransferase: metA (AABL52_00510).
5. O-Succinyl-L-homoserine => L-Cystathionine. O-Succinyl-L-homoserine + L-Cysteine <=> L-Cystathionine + Succinate (R03260, EC 2.5.1.48). Catalysed by cystathionine gamma-synthase: metI (AABL52_06160).
6. From the product of step 3: L-Homoserine => O-Phospho-L-homoserine. ATP + L-Homoserine <=> ADP + O-Phospho-L-homoserine (R01771, EC 2.7.1.39). Catalysed by homoserine kinase: thrB (AABL52_17285).
7. O-Phospho-L-homoserine => L-Cystathionine. Reaction R13363.
8. L-Cystathionine => L-Homocysteine. L-Cystathionine + H2O <=> L-Homocysteine + Ammonia + Pyruvate (R01286, EC 4.4.1.13). Catalysed by cysteine-S-conjugate beta-lyase: metC (AABL52_06155).
9. L-Homocysteine => L-Methionine. 5-Methyltetrahydrofolate + L-Homocysteine <=> Tetrahydrofolate + L-Methionine (R00946, EC 2.1.1.13). Catalysed by 5-methyltetrahydrofolate--homocysteine methyltransferase: metH (AABL52_06170). Alternatively: 5-Methyltetrahydropteroyltri-L-glutamate + L-Homocysteine <=> Tetrahydropteroyltri-L-glutamate + L-Methionine (R04405, EC 2.1.1.14). Catalysed by 5-methyltetrahydropteroyltriglutamate--homocysteine methyltransferase: metE (AABL52_07455).

Urea cycle (module M00029, partly present)
1. Ammonia => Carbamoyl phosphate. Reaction R00149.
2. Carbamoyl phosphate + L-Ornithine => L-Citrulline. Carbamoyl phosphate + L-Ornithine <=> Orthophosphate + L-Citrulline (R01398, EC 2.1.3.3). Catalysed by ornithine carbamoyltransferase: argF (AABL52_06805).
3. L-Citrulline + L-Aspartate => N-(L-Arginino)succinate. Reaction R01954.
4. N-(L-Arginino)succinate => L-Arginine + Fumarate. N-(L-Arginino)succinate <=> Fumarate + L-Arginine (R01086, EC 4.3.2.1). Catalysed by argininosuccinate lyase: argH (AABL52_04355), argH (AABL52_09890).
5. L-Arginine => L-Ornithine + Urea. L-Arginine + H2O <=> L-Ornithine + Urea (R00551, EC 3.5.3.1). Catalysed by arginase: rocF (AABL52_26140).

Isoleucine biosynthesis, pyruvate => 2-oxobutanoate (module M00535, partly present)
1. Pyruvate => (R)-2-Methylmalate. Reaction R07399.
2. (R)-2-Methylmalate => 2-Methylmaleate. (R)-2-Methylmalate <=> 2-Methylmaleate + H2O (R03896, EC 4.2.1.35). Catalysed by 3-isopropylmalate/(R)-2-methylmalate dehydratase large subunit: leuC (AABL52_19855); 3-isopropylmalate/(R)-2-methylmalate dehydratase small subunit: leuD (AABL52_19850).
3. 2-Methylmaleate => D-erythro-3-Methylmalate. 2-Methylmaleate + H2O <=> D-erythro-3-Methylmalate (R03898, EC 4.2.1.35). Catalysed by 3-isopropylmalate/(R)-2-methylmalate dehydratase large subunit: leuC; 3-isopropylmalate/(R)-2-methylmalate dehydratase small subunit: leuD.
4. D-erythro-3-Methylmalate => 2-Oxobutanoate. 2-Oxobutanoate + CO2 + NADH + H+ <=> D-erythro-3-Methylmalate + NAD+ (R00994, EC 1.1.1.85). Catalysed by 3-isopropylmalate dehydrogenase: leuB (AABL52_19860).

Proline biosynthesis, glutamate => proline (module M00015, partly present)
1. L-Glutamate => L-Glutamyl 5-phosphate. ATP + L-Glutamate <=> ADP + L-Glutamyl 5-phosphate (R00239, EC 2.7.2.11). Catalysed by glutamate 5-kinase: proB (AABL52_12470).
2. L-Glutamyl 5-phosphate => L-Glutamate 5-semialdehyde. Reaction R03313.
3. L-Glutamate 5-semialdehyde => (S)-1-Pyrroline-5-carboxylate. L-Glutamate 5-semialdehyde <=> (S)-1-Pyrroline-5-carboxylate + H2O (R03314). Non-enzymatic.
4. (S)-1-Pyrroline-5-carboxylate => L-Proline. L-Proline + NADP+ <=> (S)-1-Pyrroline-5-carboxylate + NADPH + H+ (R01251, EC 1.5.1.2). Catalysed by pyrroline-5-carboxylate reductase: proI (AABL52_06765), proC (AABL52_12465), proC (AABL52_25950).

Further reactions
- N-Succinyl-LL-2,6-diaminoheptanedioate => LL-2,6-Diaminoheptanedioate. N-Succinyl-LL-2,6-diaminoheptanedioate + H2O <=> Succinate + LL-2,6-Diaminoheptanedioate (R02734, EC 3.5.1.18). Catalysed by succinyl-diaminopimelate desuccinylase: pepV (AABL52_03980).
- N-Acetyl-L-glutamate => N-Acetyl-L-glutamate 5-phosphate. ATP + N-Acetyl-L-glutamate <=> ADP + N-Acetyl-L-glutamate 5-phosphate (R02649, EC 2.7.2.8). Catalysed by acetylglutamate kinase: argB (AABL52_06795).
- N-Acetyl-L-glutamate 5-phosphate => N-Acetyl-L-glutamate 5-semialdehyde. N-Acetyl-L-glutamate 5-semialdehyde + Orthophosphate + NADP+ <=> N-Acetyl-L-glutamate 5-phosphate + NADPH + H+ (R03443, EC 1.2.1.38). Catalysed by N-acetyl-gamma-glutamyl-phosphate reductase: argC (AABL52_06785).
- L-Threonine => 2-Oxobutanoate. L-Threonine <=> 2-Oxobutanoate + Ammonia (R00996, EC 4.3.1.19). Catalysed by threonine dehydratase: tdcB (AABL52_15090), ilvA (AABL52_17850).
- L-Methionine => S-Adenosyl-L-methionine. Orthophosphate + Diphosphate + S-Adenosyl-L-methionine <=> ATP + L-Methionine + H2O (R00177, EC 2.5.1.6). Catalysed by S-adenosylmethionine synthetase: metK (AABL52_03660).
- S-Adenosyl-L-homocysteine => S-Ribosyl-L-homocysteine. S-Adenosyl-L-homocysteine + H2O <=> S-Ribosyl-L-homocysteine + Adenine (R00194, EC 3.2.2.9). Catalysed by adenosylhomocysteine nucleosidase: AABL52_14670.
- O-Phospho-L-homoserine => L-Threonine. O-Phospho-L-homoserine + H2O <=> L-Threonine + Orthophosphate (R01466, EC 4.2.3.1). Catalysed by threonine synthase: thrC (AABL52_17290).
- D-Fructose 6-phosphate <=> D-Fructose 1,6-bisphosphate. ATP + D-Fructose 6-phosphate <=> ADP + D-Fructose 1,6-bisphosphate (R00756, EC 2.7.1.11). Catalysed by 6-phosphofructokinase 1: pfkA (AABL52_04540).
- 3-Phosphonooxypyruvate <=> O-Phospho-L-serine. O-Phospho-L-serine + 2-Oxoglutarate <=> 3-Phosphonooxypyruvate + L-Glutamate (R04173, EC 2.6.1.52). Catalysed by phosphoserine aminotransferase: serC (AABL52_11290).
- Prephenate => Phenylpyruvate. Prephenate <=> Phenylpyruvate + H2O + CO2 (R01373, EC 4.2.1.51). Catalysed by prephenate dehydratase: pheA (AABL52_05290).
- Phenylpyruvate => L-Phenylalanine. L-Phenylalanine + 2-Oxoglutarate <=> Phenylpyruvate + L-Glutamate (R00694, EC 2.6.1.1, 2.6.1.9). Catalysed by aspartate aminotransferase: aspB (AABL52_19145); histidinol-phosphate aminotransferase: hisC.
- 3-(4-Hydroxyphenyl)pyruvate => L-Tyrosine. L-Tyrosine + 2-Oxoglutarate <=> 3-(4-Hydroxyphenyl)pyruvate + L-Glutamate (R00734, EC 2.6.1.1, 2.6.1.9). Catalysed by aspartate aminotransferase: aspB; histidinol-phosphate aminotransferase: hisC.
- L-Arogenate => L-Phenylalanine. L-Arogenate <=> L-Phenylalanine + H2O + CO2 (R00691, EC 4.2.1.51). Catalysed by prephenate dehydratase: pheA.
- Pyruvate => Oxaloacetate. ATP + Pyruvate + HCO3- <=> ADP + Orthophosphate + Oxaloacetate (R00344, EC 6.4.1.1). Catalysed by pyruvate carboxylase: pyc (AABL52_07760).
- 3-Methyl-2-oxobutanoic acid => alpha-Isopropylmalate. alpha-Isopropylmalate + CoA <=> Acetyl-CoA + 3-Methyl-2-oxobutanoic acid + H2O (R01213, EC 2.3.3.13). Catalysed by 2-isopropylmalate synthase: leuA (AABL52_19865).
- alpha-Isopropylmalate => (2R,3S)-3-Isopropylmalate. (2R,3S)-3-Isopropylmalate <=> alpha-Isopropylmalate (R10170, EC 4.2.1.33). Catalysed by 3-isopropylmalate/(R)-2-methylmalate dehydratase large subunit: leuC; 3-isopropylmalate/(R)-2-methylmalate dehydratase small subunit: leuD.
- (2R,3S)-3-Isopropylmalate => 4-Methyl-2-oxopentanoate. (2R,3S)-3-Isopropylmalate + NAD+ <=> 4-Methyl-2-oxopentanoate + CO2 + NADH + H+ (R10052, EC 1.1.1.85). Catalysed by 3-isopropylmalate dehydrogenase: leuB.
- L-Aspartate <=> Oxaloacetate. L-Aspartate + 2-Oxoglutarate <=> Oxaloacetate + L-Glutamate (R00355, EC 2.6.1.1). Catalysed by aspartate aminotransferase: aspB.
- L-Aspartate => L-Asparagine. ATP + L-Aspartate + Ammonia <=> AMP + Diphosphate + L-Asparagine (R00483, EC 6.3.1.1). Catalysed by aspartate--ammonia ligase: asnA (AABL52_18120).
- L-Aspartate => L-Asparagine. ATP + L-Aspartate + L-Glutamine + H2O <=> AMP + Diphosphate + L-Asparagine + L-Glutamate (R00578, EC 6.3.5.4). Catalysed by asparagine synthase (glutamine-hydrolysing): asnB (AABL52_16060), asnB (AABL52_18335), asnB (AABL52_21080).
- L-Glutamate => L-Glutamine. ATP + L-Glutamate + Ammonia <=> ADP + Orthophosphate + L-Glutamine (R00253, EC 6.3.1.2). Catalysed by glutamine synthetase: glnA (AABL52_09020).
- Glycine <=> L-Serine. 5,10-Methylenetetrahydrofolate + Glycine + H2O <=> Tetrahydrofolate + L-Serine (R00945, EC 2.1.2.1). Catalysed by glycine hydroxymethyltransferase: glyA (AABL52_00955).
- L-Serine => Pyruvate. L-Serine <=> Pyruvate + Ammonia (R00220, EC 4.3.1.19). Catalysed by threonine dehydratase: tdcB, ilvA.
- (S)-1-Pyrroline-5-carboxylate => L-Proline. L-Proline + NAD+ <=> (S)-1-Pyrroline-5-carboxylate + NADH + H+ (R01248, EC 1.5.1.2). Catalysed by pyrroline-5-carboxylate reductase: proI, proC.
- O-Phospho-L-serine => L-Cysteine. O-Phospho-L-serine + Hydrogen sulfide <=> L-Cysteine + Orthophosphate (R07274, EC 2.5.1.47). Catalysed by cysteine synthase: cysK.
- L-Histidinol => L-Histidine. L-Histidinol + 2 NAD+ + H2O <=> L-Histidine + 2 NADH + 2 H+ (R01158, EC 1.1.1.23). Catalysed by histidinol dehydrogenase: hisD.
- L-Leucine <=> 4-Methyl-2-oxopentanoate. L-Leucine + 2-Oxoglutarate <=> 4-Methyl-2-oxopentanoate + L-Glutamate (R01090, EC 2.6.1.42). Catalysed by branched-chain amino acid aminotransferase: ilvE.

Modules complete in this genome
- Lysine biosynthesis, DAP aminotransferase pathway, aspartate => lysine (M00527)
- Valine/isoleucine biosynthesis, pyruvate => valine / 2-oxobutanoate => isoleucine (M00019)
- Cysteine biosynthesis, serine => cysteine (M00021)
- Shikimate pathway, phosphoenolpyruvate + erythrose-4P => chorismate (M00022)
- Tryptophan biosynthesis, chorismate => tryptophan (M00023)
- Histidine biosynthesis, PRPP => histidine (M00026)
- Citrate cycle, first carbon oxidation, oxaloacetate => 2-oxoglutarate (M00010)
- Glycolysis, core module involving three-carbon compounds (M00002)
- Lysine biosynthesis, acetyl-DAP pathway, aspartate => lysine (M00525)
- Pentose phosphate pathway, non-oxidative phase, fructose-6P => ribose-5P (M00007)
- Isoleucine biosynthesis, threonine => 2-oxobutanoate => isoleucine (M00570)
- Leucine biosynthesis, 2-oxoisovalerate => 2-oxoisocaproate (M00432)
